allOutput (diCenzo-GC/S_meliloti_pSymA_swapping): Pentose and glucuronate interconversions
Organism: an organism or community that the file does not name
16 reactions and 23 genes.
The model file names no subsystems; reactions are grouped by the subsystem or pathway that their identifiers have in BiGG, VMH, KEGG or MetaCyc, so a group may be only a fragment of its pathway.

- ATP + L-Ribulose ⇌ ADP + L-ribulose-5-phosphate in the cytosol. ATP:L-ribulose 5-phosphotransferase (EC 2.7.1.16), encoded by Annotated_BL225C.CDS.12257.
- NAD + D-Lyxitol ⇌ NADH + H+ + D-Lyxulose in the cytosol. D-arabinitol:NAD 4-oxidoreductase (EC 1.1.1.11), encoded by Annotated_BL225C.CDS.9398.
- Xylose ⇌ D-Lyxulose in the cytosol. D-Xylose ketol-isomerase (EC 5.3.1.5), encoded by Annotated_BL225C.CDS.9856.
- ATP + D-Lyxulose ⇌ ADP + D-Xylulose5-phosphate in the cytosol. ATP:D-xylulose 5-phosphotransferase (EC 2.7.1.17), encoded by Annotated_BL225C.CDS.9857 or Annotated_BL225C.CDS.9521.
- NAD + Xylitol ⇌ NADH + H+ + D-Lyxulose in the cytosol. Xylitol:NAD+ 2-oxidoreductase (D-xylulose-forming) (EC 1.1.1.9), encoded by Annotated_BL225C.CDS.9485.
- NADP + H2O + 2,5-Dioxopentanoate → NADPH + 2 H+ + 2-Oxoglutarate in the cytosol. 2,5-dioxopentanoate:NADP+ 5-oxidoreductase (EC 1.2.1.26, 1.2.1.3), encoded by Annotated_BL225C.CDS.13119 or Annotated_BL225C.CDS.12216.
- UTP + Glucose-1-phosphate ⇌ PPi + UDP-glucose in the cytosol. UTP:alpha-D-glucose-1-phosphate uridylyltransferase (EC 2.7.7.9), encoded by Annotated_BL225C.CDS.9771 or Annotated_BL225C.CDS.12315.
- 2 NAD + H2O + UDP-glucose ⇌ 2 NADH + 3 H+ + UDPglucuronate in the cytosol. UDPglucose:NAD+ oxidoreductase (EC 1.1.1.22), encoded by Annotated_BL225C.CDS.12748 or Annotated_BL225C.CDS.12630 or Annotated_BL225C.CDS.7847.
- Glucuronate ⇌ D-Fructuronate in the cytosol. D-Glucuronate ketol-isomerase (EC 5.3.1.12), encoded by Annotated_BL225C.CDS.12465.
- NAD + D-Mannonate ⇌ NADH + H+ + D-Fructuronate in the cytosol. D-Mannonate:NAD+ 5-oxidoreductase (EC 1.1.1.57), encoded by Annotated_BL225C.CDS.13493.
- ATP + D-Ribulose ⇌ ADP + D-Ribulose5-phosphate in the cytosol. ATP:D-ribulose 5-phosphotransferase (EC 2.7.1.16, 2.7.1.47), encoded by Annotated_BL225C.CDS.9395 or Annotated_BL225C.CDS.12257 or Annotated_BL225C.CDS.9186.
- D-Altronate → H2O + 2-keto-3-deoxygluconate in the cytosol. D-Altronate hydro-lyase (EC 4.2.1.7), encoded by Annotated_BL225C.CDS.10259.
- ATP + L-Lyxulose ⇌ ADP + L-Xylulose 1-phosphate in the cytosol. ATP:L-rhamnulose 1-phosphotransferase (EC 2.7.1.5), encoded by Annotated_BL225C.CDS.12909.
- D-Galacturonate ⇌ D-Tagaturonate in the cytosol. D-Galacturonate ketol-isomerase (EC 5.3.1.12), encoded by Annotated_BL225C.CDS.12465.
- D-Xylonate → H2O + 2-Dehydro-3-deoxy-D-xylonate in the cytosol. D-Xylonate hydro-lyase (EC 4.2.1.82), encoded by Annotated_BL225C.CDS.11065.
- D-Mannonate → H2O + 2-keto-3-deoxygluconate in the cytosol. D-mannonate hydro-lyase (EC 4.2.1.8), encoded by Annotated_BL225C.CDS.12945 or (Annotated_BL225C.CDS.11420 or Annotated_BL225C.CDS.10806).